A KEGG organism pathway
Organism: Rhodococcus sp. 2G (Prokaryotes > Bacteria > Actinomycetota > Rhodococcus)
Projected from a reference pathway through KEGG orthologs, so not all of it need apply to this organism.
Only part of this genome's gene assignments is listed here.

## Reaction sequence 1 (genes listed for only part of it)
Step 1: UDP <=> dUDP. Reaction R02018.
Step 2: dUDP <=> dUTP. ATP + dUDP <=> ADP + dUTP (R02331, EC 2.7.4.6). Catalysed by nucleoside-diphosphate kinase: BO226_05335.
Step 3: dUTP => dUMP. Reaction R02100.
Step 4: dUMP => dTMP. 5,10-Methylenetetrahydrofolate + dUMP + NADPH + H+ <=> Tetrahydrofolate + dTMP + NADP+ (R06613, EC 2.1.1.148). Catalysed by thymidylate synthase (FAD): thyX (BO226_06015).
Step 5: dTMP => dTDP. ATP + dTMP <=> ADP + dTDP (R02094, EC 2.7.4.9). Catalysed by dTMP kinase: BO226_12655.
Step 6: dTDP <=> dTTP. ATP + dTDP <=> ADP + dTTP (R02093, EC 2.7.4.6). Catalysed by nucleoside-diphosphate kinase: BO226_05335.

## Reaction sequence 2 (genes listed for only part of it)
Step 1: IMP => N6-(1,2-Dicarboxyethyl)-AMP. Reaction R01135.
Step 2: N6-(1,2-Dicarboxyethyl)-AMP => AMP. N6-(1,2-Dicarboxyethyl)-AMP <=> Fumarate + AMP (R01083, EC 4.3.2.2). Catalysed by adenylosuccinate lyase: BO226_24070.
Step 3: AMP <=> ADP. Reaction R00127 or R00333.
Step 4: ADP <=> ATP. ATP + NDP <=> ADP + Nucleoside triphosphate (R00331, EC 2.7.4.6). Catalysed by nucleoside-diphosphate kinase: BO226_05335.

## Reaction sequence 3 (genes listed for only part of it)
Step 1: ADP => dADP. Reaction R02017.
Step 2: dADP <=> dATP. ATP + dADP <=> ADP + dATP (R01137, EC 2.7.4.6). Catalysed by nucleoside-diphosphate kinase: BO226_05335.
Step 3: New starting compound: GDP => dGDP. Reaction R02019.
Step 4: dGDP <=> dGTP. ATP + dGDP <=> ADP + dGTP (R01857, EC 2.7.4.6). Catalysed by nucleoside-diphosphate kinase: BO226_05335.
Step 5: New starting compound: CDP => dCDP. Reaction R02024.
Step 6: dCDP <=> dCTP. ATP + dCDP <=> ADP + dCTP (R02326, EC 2.7.4.6). Catalysed by nucleoside-diphosphate kinase: BO226_05335.
Step 7: New starting compound: UDP <=> dUDP. Reaction R02018.
Step 8: dUDP <=> dUTP. Reaction R02331 (BO226_05335), as in step 2 of reaction sequence 1.

## Reaction sequence 4 (genes listed for only part of it)
Step 1: IMP => Xanthosine 5'-phosphate. IMP + NAD+ + H2O <=> Xanthosine 5'-phosphate + NADH + H+ (R01130, EC 1.1.1.205). Catalysed by IMP dehydrogenase: BO226_13290.
Step 2: Xanthosine 5'-phosphate => GMP. Reaction R01230 or R01231.
Step 3: GMP <=> GDP. Reaction R00332.
Step 4: GDP <=> GTP. ATP + GDP <=> ADP + GTP (R00330, EC 2.7.4.6). Catalysed by nucleoside-diphosphate kinase: BO226_05335.

## Further reactions
  IMP => Inosine. IMP + H2O <=> Inosine + Orthophosphate (R01126, EC 3.1.3.5). Catalysed by 5'-nucleotidase: BO226_22165; 5'-nucleotidase: BO226_08295.
  AMP => Adenosine. AMP + H2O <=> Adenosine + Orthophosphate (R00183, EC 3.1.3.5). Catalysed by 5'-nucleotidase: BO226_22165; 5'-nucleotidase: BO226_08295.
  Hypoxanthine => Xanthine. Hypoxanthine + NAD+ + H2O <=> Xanthine + NADH + H+ (R01768, EC 1.17.1.4). Catalysed by xanthine dehydrogenase YagR molybdenum-binding subunit: BO226_12095; xanthine dehydrogenase YagS FAD-binding subunit: BO226_12100.
  UDP <=> UTP. ATP + UDP <=> ADP + UTP (R00156, EC 2.7.4.6). Catalysed by nucleoside-diphosphate kinase: BO226_05335.
  CTP <=> CDP. ATP + CDP <=> ADP + CTP (R00570, EC 2.7.4.6). Catalysed by nucleoside-diphosphate kinase: BO226_05335.
  GMP => Guanosine. GMP + H2O <=> Guanosine + Orthophosphate (R01227, EC 3.1.3.5). Catalysed by 5'-nucleotidase: BO226_22165; 5'-nucleotidase: BO226_08295.
  Adenine => Hypoxanthine. Adenine + H2O <=> Hypoxanthine + Ammonia (R01244, EC 3.5.4.2). Catalysed by adenine deaminase: BO226_03080.
  dGMP => Deoxyguanosine. dGMP + H2O <=> Deoxyguanosine + Orthophosphate (R01968, EC 3.1.3.5). Catalysed by 5'-nucleotidase: BO226_22165; 5'-nucleotidase: BO226_08295.
  UMP => Uridine. UMP + H2O <=> Uridine + Orthophosphate (R00963, EC 3.1.3.5). Catalysed by 5'-nucleotidase: BO226_22165; 5'-nucleotidase: BO226_08295.
  CMP => Cytidine. CMP + H2O <=> Cytidine + Orthophosphate (R00511, EC 3.1.3.5). Catalysed by 5'-nucleotidase: BO226_22165; 5'-nucleotidase: BO226_08295.
  Cytidine => Uridine. Cytidine + H2O <=> Uridine + Ammonia (R01878, EC 3.5.4.5). Catalysed by cytidine deaminase: BO226_13065.
  dUMP => dUDP. ATP + dUMP <=> ADP + dUDP (R02098, EC 2.7.4.9). Catalysed by dTMP kinase: BO226_12655.
  dUMP => Deoxyuridine. dUMP + H2O <=> Deoxyuridine + Orthophosphate (R02102, EC 3.1.3.5). Catalysed by 5'-nucleotidase: BO226_22165; 5'-nucleotidase: BO226_08295.
  dCMP => Deoxycytidine. dCMP + H2O <=> Deoxycytidine + Orthophosphate (R01664, EC 3.1.3.5). Catalysed by 5'-nucleotidase: BO226_22165; 5'-nucleotidase: BO226_08295.
  Deoxycytidine => Deoxyuridine. Deoxycytidine + H2O <=> Deoxyuridine + Ammonia (R02485, EC 3.5.4.5). Catalysed by cytidine deaminase: BO226_13065.
  dTMP => Thymidine. dTMP + H2O <=> Thymidine + Orthophosphate (R01569, EC 3.1.3.5). Catalysed by 5'-nucleotidase: BO226_22165; 5'-nucleotidase: BO226_08295.
  Xanthosine 5'-phosphate => Xanthosine. Xanthosine 5'-phosphate + H2O <=> Xanthosine + Orthophosphate (R02719, EC 3.1.3.5). Catalysed by 5'-nucleotidase: BO226_22165; 5'-nucleotidase: BO226_08295.
  dIDP <=> dITP. ATP + dIDP <=> ADP + dITP (R03530, EC 2.7.4.6). Catalysed by nucleoside-diphosphate kinase: BO226_05335.
  2'-Deoxyinosine 5'-phosphate => Deoxyinosine. 2'-Deoxyinosine 5'-phosphate + H2O <=> Deoxyinosine + Orthophosphate (R12958, EC 3.1.3.5). Catalysed by 5'-nucleotidase: BO226_22165; 5'-nucleotidase: BO226_08295.
  IDP <=> ITP. ATP + IDP <=> ADP + ITP (R00722, EC 2.7.4.6). Catalysed by nucleoside-diphosphate kinase: BO226_05335.
  dAMP => Deoxyadenosine. dAMP + H2O <=> Deoxyadenosine + Orthophosphate (R02088, EC 3.1.3.5). Catalysed by 5'-nucleotidase: BO226_22165; 5'-nucleotidase: BO226_08295.

This pathway is Nucleotide metabolism - Rhodococcus sp. 2G.
KEGG pathway rhzg01232
Class: Pathway map

## Modules complete in this genome
  Adenine ribonucleotide biosynthesis, IMP => ADP,ATP (M00049)
  Pyrimidine deoxyribonucleotide biosynthesis, UDP => dTTP (M00938)
